Cardiolipin Biosynthesis CL(18:1(9Z)/14:0/20:5(5Z,8Z,11Z,14Z,17Z)/18:1(9Z)) (SMP0291429)

Organism: Mus musculus
Category: Metabolite Pathway / Metabolic

Description:
Cardiolipin (CL) is an important component of the inner mitochondrial membrane where it constitutes about 20% of the total lipid composition. It is essential for the optimal function of numerous enzymes that are involved in mitochondrial energy metabolism (Wikipedia). Cardiolipin biosynthesis occurs mainly in the mitochondria, but there also exists an alternative synthesis route for CDP-diacylglycerol that takes place in the endoplasmic reticulum. This second route may supplement this pathway. All membrane-localized enzymes are coloured dark green in the image. First, dihydroxyacetone phosphate (or glycerone phosphate) from glycolysis is used by the cytosolic enzyme glycerol-3-phosphate dehydrogenase [NAD(+)] to synthesize sn-glycerol 3-phosphate. Second, the mitochondrial outer membrane enzyme glycerol-3-phosphate acyltransferase esterifies an acyl-group to the sn-1 position of sn-glycerol 3-phosphate to form 1-acyl-sn-glycerol 3-phosphate (lysophosphatidic acid or LPA). Third, the enzyme 1-acyl-sn-glycerol-3-phosphate acyltransferase converts LPA into phosphatidic acid (PA or 1,2-diacyl-sn-glycerol 3-phosphate) by esterifying an acyl-group to the sn-2 position of the glycerol backbone. PA is then transferred to the inner mitochondrial membrane to continue cardiolipin synthesis. Fourth, magnesium-dependent phosphatidate cytidylyltransferase catalyzes the conversion of PA into CDP-diacylglycerol. Fifth, CDP-diacylglycerol--glycerol-3-phosphate 3-phosphatidyltransferase synthesizes phosphatidylglycerophosphate (PGP). Sixth, phosphatidylglycerophosphatase and protein-tyrosine phosphatase dephosphorylates PGP to form phosphatidylglycerol (PG). Last, cardiolipin synthase catalyzes the synthesis of cardiolipin by transferring a phosphatidyl group from a second CDP-diacylglycerol to PG. It requires a divalent metal cation cofactor.

Proteins:
Glycerol-3-phosphate dehydrogenase [NAD(+)], cytoplasmic (Gpd1, P13707); Glycerol-3-phosphate dehydrogenase [NAD(+)], cytoplasmic (Gpd1, Q5DTS5); 1-Acyl-sn-glycerol-3-phosphate acyltransferase epsilon (Agpat5, Q9D1E8); 1-acyl-sn-glycerol-3-phosphate acyltransferase epsilon (Agpat5, Q8CGN6); Phosphatidate cytidylyltransferase 2 (Cds2, Q99L43); Phosphatidate cytidylyltransferase 2 (Cds2, Q6NSU1); CDP-diacylglycerol--glycerol-3-phosphate 3-phosphatidyltransferase, mitochondrial (Pgs1, Q8BHF7); CDP-diacylglycerol--glycerol-3-phosphate 3-phosphatidyltransferase, mitochondrial (Pgs1, Q8R4R7); Phosphatidylglycerophosphatase and protein-tyrosine phosphatase 1 (Ptpmt1, Q66GT5); Phosphatidylglycerophosphatase and protein-tyrosine phosphatase 1 (Ptpmt1, Q9D622); Glycerol-3-phosphate acyltransferase; Cardiolipin synthase

Genes in the diagram:
Gpam, Crls1

Metabolites:
CDP-DG(18:1(9Z)/14:0); Coenzyme A; Cytidine monophosphate; Cytidine triphosphate; Dihydroxyacetone phosphate; Glycerol 3-phosphate; Hydrogen Ion; LysoPA(18:1(9Z)/0:0); NAD; NADH; Oleoyl-CoA; PA(18:1(9Z)/14:0); PG(16:0/16:0); PGP(18:1(9Z)/14:0); Phosphate; Pyrophosphate; Tetradecanoyl-CoA ; Water

Reactions among these elements:
1. Dihydroxyacetone phosphate + NADH => Glycerol 3-phosphate + NAD; catalyst: Glycerol-3-phosphate dehydrogenase [NAD(+)], cytoplasmic (Gpd1)
2. Oleoyl-CoA + Glycerol 3-phosphate => Coenzyme A + LysoPA(18:1(9Z)/0:0); catalyst: Glycerol-3-phosphate acyltransferase (Gpam), glycerol-3-phosphate acyltransferase

References:
PMID 3027100, PMID 3755721, PMID 3015943, PMID 1721057, PMID 16682971, PMID 16141072